Gut microbiome atlas model msp_1034, a genome-scale metabolic model of Anaeroglobus geminatus (metagenomic species pangenome msp_1034): subsystems with one or two reactions
The model file names no subsystems; reactions are grouped by the subsystem or pathway that their identifiers have in BiGG, VMH, KEGG or MetaCyc, so a group may be only a fragment of its pathway.

(aminomethyl)phosphonate degradation
1. Pyrophosphate phosphohydrolase, EC 3.6.1.1
   H2O + PPi -> 2 Phosphate + 2 H+  (cytosol)

pyruvate fermentation to acetate and lactate I
1. pyruvate:NAD+ 2-oxidoreductase (CoA-acetylating), EC 1.2.4.1, 1.8.1.4, 2.3.1.12, 1.2.1.51
   NAD + CoA + Pyruvate -> NADH + CO2 + Acetyl-CoA  (cytosol)

superoxide radicals degradation
1. Superoxide:superoxide oxidoreductase, EC 1.15.1.1
   2 O2- -> O2 + H2O2  (cytosol)

D-Alanine metabolism
1. L-Alanine racemase, EC 5.1.1.1
   L-Alanine <-> D-Alanine  (cytosol)
2. D-AlanineD-Alanine ligase (ADP-forming), EC 6.3.2.4
   ATP + 2 D-Alanine -> ADP + Phosphate + H+ + Ala-Ala  (cytosol)

Synthesis and degradation of ketone bodies
1. (S)-3-Hydroxy-3-methylglutaryl-CoA acetoacetate-lyase, EC 4.1.3.4
   HMG-CoA <-> Acetyl-CoA + Acetoacetate  (cytosol)
2. Succinyl-CoA:3-oxo-acid CoA-transferase, EC 2.8.3.5
   Succinyl-CoA + Acetoacetate <-> Succinate + Acetoacetyl-CoA  (cytosol)

superpathway of chorismate metabolism
1. GTP 7,8-8,9-dihydrolase, EC 3.5.4.16
   H2O + GTP -> Formate + H+ + 7,8-Dihydroneopterin 3'-triphosphate  (cytosol)

S-methyl-5-thio-alpha-D-ribose 1-phosphate degradation II
1. O-Acetyl-L-homoserine acetate-lyase (adding methanethiol), EC 2.5.1.49, 4.2.99.10
   MTTL + O-Acetyl-L-homoserine -> Acetate + L-Methionine + H+  (cytosol)

L-proline biosynthesis II (from arginine)
1. L-Citrulline N5-carbamoyldihydrolase, EC 3.5.1.20
   H2O + 2 H+ + Citrulline -> CO2 + NH3 + Ornithine  (cytosol)

guaiacol biosynthesis
1. S-Adenosyl-L-methionine:catechol O-methyltransferase, EC 2.1.1.6
   S-Adenosyl-L-methionine + Catechol -> S-Adenosyl-homocysteine + H+ + Guaiacol  (cytosol)

sorbitol biosynthesis II
1. D-Glucose:D-fructose oxidoreductase, EC 1.1.99.28
   D-Glucose + D-Fructose -> Gluconolactone + Sorbitol  (cytosol)

Carbon fixation in photosynthetic organisms
1. D-Fructose 6-phosphate:D-glyceraldehyde-3-phosphate glycolaldehyde, EC 2.2.1.1
   D-fructose-6-phosphate + Glyceraldehyde3-phosphate <-> D-Xylulose5-phosphate + D-Erythrose4-phosphate  (cytosol)
2. Sedoheptulose 1,7-bisphosphate D-glyceraldehyde-3-phosphate-lyase, EC 4.1.2.13
   Sedoheptulose 1,7-bisphosphate <-> Glycerone-phosphate + D-Erythrose4-phosphate  (cytosol)

Biotin metabolism
1. Biotin:CoA ligase (AMP-forming), EC 6.2.1.11, 6.3.4.9, 6.3.4.10, 6.3.4.11, 6.3.4.15
   PPi + Biotinyl-5-AMP -> ATP + H+ + BIOT  (cytosol)
2. Biotinyl-5'-AMP:apo-[carboxylase] ligase (AMP-forming), EC 6.3.4.9, 6.3.4.10, 6.3.4.11, 6.3.4.15
   Biotinyl-5-AMP + Apo-[carboxylase] -> AMP + Holo-[carboxylase]  (cytosol)

Fatty acid elongation
1. Acetyl-CoA:acetyl-CoA C-acetyltransferase, EC 2.3.1.9, 2.3.1.16
   CoA + 3-Oxohexanoyl-CoA -> Acetyl-CoA + Butyryl-CoA  (cytosol)

Inositol phosphate metabolism
1. myo-Inositol 1-phosphate phosphahydrolase, EC 3.1.3.25
   H2O + Inositol 1-phosphate -> Phosphate + H+ + L-Inositol  (cytosol)
2. myo-Inositol 4-phosphate phosphahydrolase, EC 3.1.3.25
   H2O + Inositol 4-phosphate -> Phosphate + H+ + L-Inositol  (cytosol)

superpathway of (Kdo)2-lipid A biosynthesis
1. D-Arabinose-5-phosphate ketol-isomerase, EC 5.3.1.13
   D-Arabinose5-phosphate <-> D-Ribulose5-phosphate  (cytosol)

succinoglycan biosynthesis
1. UDP galactose:undecaprenyl-phosphate galactose phosphotransferase, EC 2.7.8.6
   UDP-galactose + Undecaprenylphosphate <-> UMP + alpha-D-Galactosyl-diphosphoundecaprenol  (cytosol)

sedoheptulose bisphosphate bypass
1. ATP:Sedoheptulose 7-phosphate 1-phosphotransferase, EC 2.7.1.11
   ATP + Sedoheptulose7-phosphate -> ADP + Sedoheptulose 1,7-bisphosphate  (cytosol)

L-lysine biosynthesis I
1. L-Aspartate-4-semialdehyde hydro-lyase (adding pyruvate and, EC 4.2.1.52
   Pyruvate + L-Aspartate4-semialdehyde -> 2 H2O + H+ + Dihydrodipicolinate  (cytosol)

C5-Branched dibasic acid metabolism
1. Itaconate:CoA ligase (ADP-forming), EC 6.2.1.5
   ATP + CoA + Itaconate <-> ADP + Phosphate + Itaconyl-CoA  (cytosol)
2. Succinyl-CoA:citramalate CoA-transferase, EC 2.8.3.7
   Succinyl-CoA + Itaconate <-> Succinate + Itaconyl-CoA  (cytosol)

Phosphonate and phosphinate metabolism
1. CTP:choline-phosphate cytidylyltransferase, EC 2.7.7.15
   CTP + H+ + 2-Trimethylaminoethylphosphonate <-> PPi + CMP-2-trimethylaminoethylphosphonate  (cytosol)
2. acetyl-CoA:demethylphosphinothricin N-acetyltransferase, EC 2.3.1.-, 2.3.1.183
   Acetyl-CoA + Demethylphosphinothricin <-> CoA + N-Adpt  (cytosol)

glycocholate metabolism (bacteria)
1. 3alpha,7alpha,12alpha-Trihydroxy-5beta-cholanate:NAD+, EC 1.1.1.159
   NADH + H+ + 3alpha,12alpha-Dihydroxy-7-oxo-5beta-cholanate -> NAD + Cholate  (cytosol)

Ascorbate and aldarate metabolism
1. D-Glucuronolactone:NAD+ oxidoreductase, EC 1.2.1.3
   2 H2O + NAD + Glucurone -> NADH + 3 H+ + D-Glucarate  (cytosol)
2. rxn07489, EC 3.1.3.-
   H2O + L-Galactose 1-phosphate -> Phosphate + H+ + L-Galactose  (cytosol)

superpathway of seleno-compound metabolism
1. O3-Acetyl-L-serine acetate-lyase (adding hydrogen sulfide), EC 2.5.1.47
   O-Acetyl-L-serine + Selenide <-> Acetate + H+ + Selenocysteine  (cytosol)

arachidonate metabolites biosynthesis
1. (5-Glutamyl)-peptide:amino-acid 5-glutamyltransferase, EC 2.3.2.2
   H2O + Leukotriene C4 <-> L-Glutamate + LTD4  (cytosol)

D-Arginine and D-ornithine metabolism
1. D-threo-2,4-diaminopentanoate:NADP+ oxidoreductase(phosphorylating), EC 1.2.1.12, 1.4.1.12
   H2O + NADP + 2,4-Diaminopentanoate <-> NADPH + NH3 + H+ + 2-Amino-4-oxopentanoate  (cytosol)

Steroid biosynthesis
1. S-Adenosyl-L-methionine:zymosterol C-methyltransferase, EC 2.1.1.41
   S-Adenosyl-L-methionine + Zymosterol -> S-Adenosyl-homocysteine + H+ + Fecosterol  (cytosol)
2. rxn07312, EC 2.1.1.41
   S-Adenosyl-L-methionine + Cycloartenol -> S-Adenosyl-homocysteine + H+ + 24-Methylenecycloartanol  (cytosol)

lactose degradation II
1. 3-Ketolactose galactohydrolase, EC 3.2.1.23
   H2O + 3-Ketolactose -> beta-D-Glucose + 3-Keto-beta-D-galactose  (cytosol)

Valine, leucine and isoleucine biosynthesis
1. (R)-2,3-Dihydroxy-3-methylpentanoate hydro-lyase, EC 4.2.1.9
   2,3-Dihydroxy-3-methylvalerate -> H2O + 3MOP  (cytosol)
2. 2-aceto-2-hydroxybutanoate synthase, EC 4.1.3.18
   Pyruvate + H+ + 2-Oxobutyrate -> CO2 + 2-Aceto-2-hydroxybutanoate  (cytosol)

poly(ribitol phosphate) wall teichoic acid biosynthesis I (B. subtilis)
1. UDP-N-acetyl-D-mannosamine:N-acetyl-beta-D-, EC 2.4.1.187
   UDP-N-acetyl-D-mannosamine + Undecaprenyl diphospho N-acetyl-glucosamine <-> UDP + N-Acetyl-beta-D-mannosaminyl-1,4-N-acetyl-D- glucosaminyldiphosphoundecaprenol  (cytosol)

acetyl-CoA fermentation to butanoate II
1. (S)-3-Hydroxybutanoyl-CoA:NADP+ oxidoreductase, EC 1.1.1.157
   NADPH + H+ + Acetoacetyl-CoA -> NADP + 3-Hydroxybutanoyl-CoA  (cytosol)

Butirosin and neomycin biosynthesis
1. FMNH2:NAD+ oxidoreductase, EC 1.5.1.29
   NADH + FMN + H+ -> NAD + FMNH2  (cytosol)
2. FMNH2:NADP+ oxidoreductase, EC 1.5.1.29
   NADPH + FMN + H+ -> NADP + FMNH2  (cytosol)

arsenate detoxification III (mycothiol)
1. mycothiol:NAD+ oxidoreductase, EC 1.8.1.15
   NADH + H+ + Mycothione -> NAD + 2 Mycothiol  (cytosol)
2. mycothiol:NADP+ oxidoreductase, EC 1.8.1.15
   NADP + 2 Mycothiol <-> NADPH + H+ + Mycothione  (cytosol)

Limonene and pinene degradation
1. Aldehyde:NAD+ oxidoreductase, EC 1.2.1.3
   H2O + NAD + Perillaldehyde -> NADH + 2 H+ + Perillic acid  (cytosol)

Biosynthesis of ansamycins
1. sedoheptulose-7-phosphate:D-glyceraldehyde-3-phosphate, EC 2.2.1.1
   ribose-5-phosphate + Aminofructose 6-phosphate -> Sedoheptulose7-phosphate + Iminoerythrose 4-phosphate  (cytosol)

Biosynthesis of vancomycin group antibiotics
1. rxn04482
   FMN + (S)-4-Hydroxymandelate -> FMNH2 + 4-Hydroxybenzoylformate  (cytosol)

Caprolactam degradation
1. dicarboxylate acyl-coa dehydrogenase (c6:0), EC 1.3.99.-
   FADH2 + 5-Carboxy-2-pentenoyl-CoA -> FAD + Adipyl-CoA  (cytosol)

adenosylcobalamin biosynthesis II (aerobic)
1. S-adenosyl-L-methionine:precorrin-1 C-methyltransferase, EC 2.1.1.107
   S-Adenosyl-homocysteine + H+ + Precorrin 2 -> S-Adenosyl-L-methionine + Precorrin 1  (cytosol)
2. S-adenosyl-L-methionine:uroporphyrinogen-III C-methyltransferase, EC 2.1.1.107
   S-Adenosyl-homocysteine + H+ + Precorrin 1 -> S-Adenosyl-L-methionine + UroporphyrinogenIII  (cytosol)

oxalate degradation II
1. formyl-CoA:oxalate CoA-transferase, EC 2.8.3.16
   Oxalate + Formyl-CoA <-> Formate + Oxalyl-CoA  (cytosol)

tetrahydropteridine recycling
1. 5,6,7,8-tetrahydropteridine:NADH+ oxidoreductase, EC 1.5.1.34
   NAD + Tetrahydropteridine -> NADH + H+ + Dihydropteridine  (cytosol)
2. 5,6,7,8-tetrahydropteridine:NADPH+ oxidoreductase, EC 1.5.1.34
   NADP + Tetrahydropteridine -> NADPH + H+ + Dihydropteridine  (cytosol)

long-chain fatty acid activation
1. fatty-acid--CoA ligase (tetradecanoate), EC 6.2.1.3
   ATP + CoA + H+ + Myristic acid -> PPi + AMP + Myristoyl-CoA  (cytosol)

N-Glycan biosynthesis
1. GDPmannose:dolichyl-phosphate O-beta-D-mannosyltransferase, EC 2.4.1.83
   GDP-mannose + Dolichyl phosphate <-> GDP + Dolichyl phosphate D-mannose  (cytosol)

Ether lipid metabolism
1. rxn06663, EC 1.1.1.101
   NADPH + H+ + O-Alkylglycerone phosphate -> NADP + 1-Alkyl-sn-glycero-3-phosphate  (cytosol)
2. Acetyl-CoA:1-alkyl-sn-glycero-3-phosphate 2-O-acetyltransferase, EC 2.3.1.51
   Acyl-CoA + 1-Alkyl-sn-glycero-3-phosphate -> CoA + 2-Acyl-1-alkyl-sn-glycero-3-phosphate  (cytosol)

Glycosphingolipid biosynthesis - ganglio series
1. N-Acetyl-D-galactosaminyl-(N-acetylneuraminyl)-D-galactosyl-D-, EC 3.2.1.52
   H2O + GM2 -> N-Acetyl-D-chondrosamine + GM3  (cytosol)

arsenate detoxification I (glutaredoxin)
1. S-adenosyl-L-methionine:methylarsonite As-methyltransferase, EC 2.1.1.137
   S-Adenosyl-L-methionine + Methylarsonite <-> S-Adenosyl-homocysteine + 2 H+ + Cacodylate  (cytosol)

UREA CYCLE
1. rxn07456, EC 6.3.5.5
   2 ATP + NH3 + H2CO3 -> 2 ADP + Phosphate + H+ + Carbamoylphosphate  (cytosol)

Biosynthesis of unsaturated fatty acids
1. rxn07573, EC 1.1.1.-
   NADPH + H+ + 3-Oxostearoyl-CoA -> NADP + 3-Hydroxystearoyl-CoA  (cytosol)

Geraniol degradation
1. 3-hydroxy-3-(4-methylpent-3-en-1-yl)glutaryl-CoA acetate-lyase, EC 4.1.99.-, 4.1.3.26
   3-Hydroxy-3-(4-methylpent-3-en-1-yl)glutaryl-CoA <-> Acetate + 7-Methyl-3-oxo-6-octenoyl-CoA  (cytosol)

enterobacterial common antigen biosynthesis
1. UDP-N-acetylglucosamine:undecaprenylphosphate N-acetylglucosamine -1-phosphate transferase, EC 2.7.8.33
   UDP-N-acetylglucosamine + Undecaprenylphosphate <-> UMP + Undecaprenyl diphospho N-acetyl-glucosamine  (cytosol)

superpathway of cytosolic glycolysis (plants), pyruvate dehydrogenase and TCA cycle
1. 2-Oxogluterate dehydrogenase, EC 1.2.4.2, 1.8.1.4, 2.3.1.61
   NAD + CoA + 2-Oxoglutarate -> NADH + CO2 + Succinyl-CoA  (cytosol)

superpathway of fatty acid biosynthesis II (plant)
1. enoyl-[acyl-carrier-protein] reductase (NADH) (n-C16:0), EC 1.3.1.9
   NADH + H+ + (2E)-Hexadecenoyl-[acp] -> NAD + Palmitoyl-ACP  (cytosol)
2. fatty-acyl-ACP hydrolase, EC 3.1.2.14
   H2O + Palmitoyl-ACP -> H+ + Palmitate + ACP  (cytosol)

superpathway of phospholipid biosynthesis I (bacteria)
1. stearoyl-glycerol-3-phosphate O-acyltransferase, EC 2.3.1.15
   Glycerol-3-phosphate + strcoa -> CoA + 1-octadecanoyl-sn-glycerol 3-phosphate  (cytosol)

Flavone and flavonol biosynthesis
1. beta-D-glucuronoside glucuronosohydrolase, EC 3.2.1.31
   H2O + Luteolin 7-O-[beta-D-glucuronosyl-(1->2)-beta-D-glucuronide]-4'-O-beta-D- glucuronide -> Glucuronate + Luteolin 7-O-beta-D-diglucuronide  (cytosol)

Primary bile acid biosynthesis
1. 3alpha,7alpha-dihydroxy-5beta-cholestanate,NADPH:oxygenoxidoreductase (26-hydroxylating), EC 1.14.13.15
   NADPH + O2 + H+ + 3alpha,7alpha-Dihydroxy-5beta-cholestan-26-al <-> H2O + NADP + 3alpha,7alpha-Dihydroxy-5beta-cholestanate  (cytosol)

sulfide oxidation III (persulfide dioxygenase)
1. S-sulfanylglutathione:oxygen oxidoreductase, EC 1.13.11.18
   H2O + O2 + S-Sulfanylglutathione -> GSH + Sulfite  (cytosol)

ketogluconate metabolism
1. 2-dehydro-L-idonate:NADP+ 5-oxidoreductase, EC 1.1.1.274
   NADP + L-Sorbosonate <-> NADPH + H+ + 2,5-diketo-D-gluconate  (cytosol)

ATP biosynthesis
1. ATP synthase (four protons for one ATP) (periplasm), EC 3.6.3.14, 7.1.2.2
   ADP [cytosol] + Phosphate [cytosol] + 4 H+ [extracellularC] -> H2O [cytosol] + ATP [cytosol] + 3 H+ [cytosol]

L-leucine degradation I
1. 4-Methyl-2-oxopentanoate:NAD+ oxidoreductase, EC 1.2.1.25
   ADP + Phosphate + Isovaleryl-CoA -> ATP + CoA + Isovaleric acid  (cytosol)